Nicotinate and nicotinamide metabolism in Lacticaseibacillus rhamnosus
Subsystem of Lactobacillus rhamnosus strain Lr071 (Tjmoutinho/Lactobacillus), a genome-scale metabolic model of Lacticaseibacillus rhamnosus. It holds 10 reactions and 11 genes.
The model file names no subsystems; reactions are grouped by the subsystem or pathway that their identifiers have in BiGG, VMH, KEGG or MetaCyc, so a group may be only a fragment of its pathway.

1. N-Ribosylnicotinamide:orthophosphate ribosyltransferase, EC 2.4.2.1
   Phosphate + N-Ribosylnicotinamide <-> H+ + Nicotinamide + Ribose 1-phosphate  (cytosol)
   Genes: 47715__SBML_DOT]SBML_DOT__peg_._2370

2. Nicotinamide amidohydrolase, EC 3.5.1.19, 3.5.1.4
   H2O + Nicotinamide -> NH3 + Niacin  (cytosol)
   Genes: 47715__SBML_DOT]SBML_DOT__peg_._135

3. Nicotinate D-ribonucleoside:orthophosphate ribosyltransferase, EC 2.4.2.1
   Phosphate + Nicotinate D-ribonucleoside <-> H+ + Niacin + Ribose 1-phosphate  (cytosol)
   Genes: 47715__SBML_DOT]SBML_DOT__peg_._2370

4. Nicotinate D-ribonucleotide:diphosphate phosphoribosyltransferase, EC 2.4.2.11
   PPi + Nicotinate ribonucleotide <-> PRPP + Niacin  (cytosol)
   Genes: 47715__SBML_DOT]SBML_DOT__peg_._136 or 47715__SBML_DOT]SBML_DOT__peg_._689 or 47715__SBML_DOT]SBML_DOT__peg_._690

5. Nicotinate-nucleotide:pyrophosphate phosphoribosyltransferase (carboxylating), EC 2.4.2.19
   H+ + PRPP + Quinolinate -> CO2 + PPi + Nicotinate ribonucleotide  (cytosol)
   Genes: 47715__SBML_DOT]SBML_DOT__peg_._346

6. ATP:nicotinamide-nucleotide adenylyltransferase, EC 2.7.7.1, 2.7.7.18
   ATP + Nicotinate ribonucleotide <-> PPi + Deamido-NAD  (cytosol)
   Genes: 47715__SBML_DOT]SBML_DOT__peg_._1545 or 47715__SBML_DOT]SBML_DOT__peg_._1545

7. deamido-NAD+:ammonia ligase (AMP-forming), EC 6.3.1.5, 6.3.5.1
   ATP + NH3 + Deamido-NAD -> NAD + PPi + AMP + 2 H+  (cytosol)
   Genes: 47715__SBML_DOT]SBML_DOT__peg_._687

8. ATP:N-ribosylnicotinamide 5'-phosphotransferase, EC 2.7.1.22
   ATP + N-Ribosylnicotinamide <-> ADP + H+ + Nicotinamide ribonucleotide  (cytosol)
   Genes: 47715__SBML_DOT]SBML_DOT__peg_._1574 or 47715__SBML_DOT]SBML_DOT__peg_._1575

9. ATP:nicotinamide-nucleotide adenylyltransferase, EC 2.7.7.1, 2.7.7.18
   ATP + Nicotinamide ribonucleotide <-> NAD + PPi  (cytosol)
   Genes: 47715__SBML_DOT]SBML_DOT__peg_._1545

10. ATP:NAD+ 2'-phosphotransferase, EC 2.7.1.23
   ATP + NAD <-> NADP + ADP + H+  (cytosol)
   Genes: 47715__SBML_DOT]SBML_DOT__peg_._2949

Genes: 47715__SBML_DOT]SBML_DOT__peg_._346, 47715__SBML_DOT]SBML_DOT__peg_._135, 47715__SBML_DOT]SBML_DOT__peg_._1545, 47715__SBML_DOT]SBML_DOT__peg_._2370, 47715__SBML_DOT]SBML_DOT__peg_._136, 47715__SBML_DOT]SBML_DOT__peg_._689, 47715__SBML_DOT]SBML_DOT__peg_._690, 47715__SBML_DOT]SBML_DOT__peg_._1574, 47715__SBML_DOT]SBML_DOT__peg_._1575, 47715__SBML_DOT]SBML_DOT__peg_._2949, 47715__SBML_DOT]SBML_DOT__peg_._687